Path2Models BMID000000142650: Cyanoamino acid metabolism
Organism: Chlamydophila pneumoniae (strain LPCoLN)
1 reaction and 1 gene.
The model assigns no subsystems; reactions are grouped by the KEGG pathway of their KEGG reaction, so a group may be only a fragment of its pathway. Arrows are two-way because the pipeline did not curate directions.

1. 5,10-Methylenetetrahydrofolate:glycine hydroxymethyltransferase (MNXR2619_i), EC 2.1.2.1
   (6R)-5,10-methylenetetrahydrofolate + H2O + glycine <=> L-serine + (6S)-5,6,7,8-tetrahydrofolate  (intracellular)
   Genes: CPK_ORF01035
   KEGG R00945